One subsystem of AGORA2 Lactobacillus reuteri 100 23, a genome-scale metabolic model of Lactobacillus reuteri 100 23, version 2.01: 165 reactions and 52 genes (part 1 of 2).
Reactions are grouped by the subsystem they have in other AGORA2 strains.

1. 14-methyl-hexa-decanoyl-ACP[acyl-carrier-protein] transferase, EC 2.3.1.180
   14-methyl-hexa-decanoyl-ACP + CoA <=> acyl carrier protein + fa12coa,Anteiso-C17:0 CoA Anteisoheptadecanoyl-CoA  (cytoplasm)
   MetaNetX MNXR53361

2. 2-methylbutanoyl-CoA[acyl-carrier-protein] transferase, EC 2.3.1.180
   2-methylbutanoyl-CoA(4-) + acyl carrier protein <=> 2-methylbutanoyl-ACP,2-methylbutyryl-ACP + CoA  (cytoplasm)
   MetaNetX MNXR53357

3. 15-methyl-hexa-decanoyl-ACP[acyl-carrier-protein] transferase, EC 2.3.1.180
   15-methyl-hexa-decanoyl-ACP + CoA <=> acyl carrier protein + fa11coa, Iso-C17:0 CoA Isoheptadecanoyl-CoA  (cytoplasm)
   MetaNetX MNXR53363

4. 3-methylbutanoyl-CoA[acyl-carrier-protein] transferase, EC 2.3.1.180
   acyl carrier protein + Isovaleryl-CoA <=> 3-methylbutanoyl-ACP,isovaleryl-ACP + CoA  (cytoplasm)
   MetaNetX MNXR53358

5. Malonyl CoAacyl carrier protein S malonyltransferase
   acyl carrier protein + Malonyl-CoA => CoA + Malonyl-[acyl-carrier protein]  (cytoplasm)

6. isoheptadecanoyl-1-acylglycerol-3-phosphate O-acyltransferase, EC 2.3.1.51
   1-isoheptadecanoyl-sn-glycerol 3-phosphate (15-methyl-hexadecanoyl, iso-C17) + fa11coa, Iso-C17:0 CoA Isoheptadecanoyl-CoA => CoA + 1,2-diisoheptadecanoyl-sn-glycerol 3-phosphate (15-methyl-hexadecanoyl, iso-C17)  (cytoplasm)
   Genes: LREU23DRAFT_RS11005 or WP_003666856.1
   MetaNetX MNXR28672

7. isoheptadecanoyl-phosphatidate cytidylyltransferase, EC 2.7.7.41
   CTP + H+ + 1,2-diisoheptadecanoyl-sn-glycerol 3-phosphate (15-methyl-hexadecanoyl, iso-C17) => CDP-1,2-diisoheptadecanoylglycerol (15-methyl-hexadecanoyl, iso-C17) + Diphosphate  (cytoplasm)
   Genes: LREU23DRAFT_RS07410 or WP_003665791.1
   MetaNetX MNXR80501

8. isoheptadecanoyl-CDPdiacylglycerolsn-glycerol-3-phosphate 3-phosphatidyltransferase, EC 2.7.8.5
   CDP-1,2-diisoheptadecanoylglycerol (15-methyl-hexadecanoyl, iso-C17) + Glycerol 3-phosphate => CMP + H+ + Phosphatidylglycerophosphate (15-methyl-hexadecanoyl, iso-C17)  (cytoplasm)
   Genes: LREU23DRAFT_RS10295 or WP_003666663.1
   MetaNetX MNXR28716

9. isoheptadecanoyl-Phosphatidylglycerophosphate phosphohydrolase, EC 3.1.3.27
   H2O + Phosphatidylglycerophosphate (15-methyl-hexadecanoyl, iso-C17) => Phosphatidylglycerol (15-methyl-hexadecanoyl, iso-C17) + phosphate  (cytoplasm)
   Genes: WP_003665266.1 or LREU23DRAFT_RS06390
   MetaNetX MNXR28722

10. isoheptadecanoyl-cardiolipin synthase, EC 2.7.8.-
   2 Phosphatidylglycerol (15-methyl-hexadecanoyl, iso-C17) <=> cardiolipin (15-methyl-hexadecanoyl, iso-C17) + Glycerol  (cytoplasm)
   Genes: LREU23DRAFT_RS04775 or LREU23DRAFT_RS05855
   MetaNetX MNXR80556

11. myristoyl-cardiolipin synthase, EC 2.7.8.-
   2 Phosphatidylglycerol (ditetradecanoyl, n-C14:0) <=> cardiolipin (tetratetradecanoyl, n-C14:0) + Glycerol  (cytoplasm)
   Genes: LREU23DRAFT_RS04775 or LREU23DRAFT_RS05855
   MetaNetX MNXR94338

12. palmitoyl-cardiolipin synthase, EC 2.7.8.-
   2 Phosphatidylglycerol (dihexadecanoyl, n-C16:0) <=> cardiolipin (tetrahexadecanoyl, n-C16:0) + Glycerol  (cytoplasm)
   Genes: LREU23DRAFT_RS05855 or LREU23DRAFT_RS04775
   MetaNetX MNXR80553

13. stearoyl-cardiolipin synthase, EC 2.7.8.-
   2 Phosphatidylglycerol (dioctadecanoyl, n-C18:0) <=> cardiolipin (tetraoctadecanoyl, n-C18:0) + Glycerol  (cytoplasm)
   Genes: LREU23DRAFT_RS04775 or LREU23DRAFT_RS05855
   MetaNetX MNXR80555

14. anteisopentadecanoyl-cardiolipin synthase, EC 2.7.8.-
   2 Phosphatidylglycerol (12-methyl-tetradecanoyl, anteiso-C15) <=> cardiolipin (12-methyl-tetradecanoyl, anteiso-C15) + Glycerol  (cytoplasm)
   Genes: LREU23DRAFT_RS05855 or LREU23DRAFT_RS04775
   MetaNetX MNXR80560

15. anteisoheptadecanoyl-cardiolipin synthase, EC 2.7.8.-
   2 Phosphatidylglycerol (14-methyl-hexadecanoyl, anteiso-C17) <=> cardiolipin (14-methyl-hexadecanoyl, anteiso-C17) + Glycerol  (cytoplasm)
   Genes: LREU23DRAFT_RS04775 or LREU23DRAFT_RS05855
   MetaNetX MNXR80557

16. isotetradecanoyl-cardiolipin synthase, EC 2.7.8.-
   2 Phosphatidylglycerol (12-methyltridecanoyl, iso-C14) <=> cardiolipin (12-methyl-tridecanoyl, iso-C14) + Glycerol  (cytoplasm)
   Genes: LREU23DRAFT_RS05855 or LREU23DRAFT_RS04775
   MetaNetX MNXR80558

17. isopentadecanoyl-cardiolipin synthase, EC 2.7.8.-
   2 Phosphatidylglycerol (13-methyltetradecanoyl, iso-C15) <=> cardiolipin (13-methyl-tetradecanoyl, iso-C15) + Glycerol  (cytoplasm)
   Genes: LREU23DRAFT_RS05855 or LREU23DRAFT_RS04775
   MetaNetX MNXR80559

18. isohexadecanoyl-cardiolipin synthase, EC 2.7.8.-
   2 Phosphatidylglycerol (14-methylpentadecanoyl, iso-C16) <=> cardiolipin (14-methyl-pentadecanoyl, iso-C16) + Glycerol  (cytoplasm)
   Genes: LREU23DRAFT_RS04775 or LREU23DRAFT_RS05855
   MetaNetX MNXR80561

19. Glycerol dehydratase, EC 4.2.1.30
   Glycerol => 3-Hydroxypropanal + H2O  (cytoplasm)
   MetaNetX MNXR70808

20. Glycerol dehydrogenase, EC 1.1.1.6
   Glycerol + NAD+ => glycerone + H+ + NADH  (cytoplasm)
   Genes: LREU23DRAFT_RS05000 or WP_003665061.1 or LREU23DRAFT_RS05000 or WP_003665061.1
   MetaNetX MNXR69172

21. Glycerol Kinase, EC 2.7.1.30
   ATP + Glycerol => ADP + Glycerol 3-phosphate + H+  (cytoplasm)
   Genes: WP_003663509.1 or LREU23DRAFT_RS00025
   Rhea 21647; KEGG R00847; MetaNetX MNXR100348

22. glycerol-3-phosphate acyltransferase (C12:0), EC 2.3.1.15
   Dodecanoyl-ACP (n-C12:0ACP) + Glycerol 3-phosphate => 1-acyl-sn-glycerol 3-phosphate(2-) + acyl carrier protein  (cytoplasm)
   Genes: WP_003666074.1 or (LREU23DRAFT_RS01070 and LREU23DRAFT_RS08380)
   MetaNetX MNXR55513

23. 1-tetradecanoyl-sn-glycerol 3-phosphate O-acyltransferase (n-C12:0), EC 2.3.1.51
   1-acyl-sn-glycerol 3-phosphate(2-) + Dodecanoyl-ACP (n-C12:0ACP) => acyl carrier protein + 1,2-didodecanoyl-sn-glycerol 3-phosphate  (cytoplasm)
   Genes: LREU23DRAFT_RS11005 or WP_003666856.1
   MetaNetX MNXR68311

24. CDP-diacylglycerol synthetase (n-C12:0), EC 2.7.7.41
   CTP + H+ + 1,2-didodecanoyl-sn-glycerol 3-phosphate => CDP-1,2-didodecanoylglycerol + Diphosphate  (cytoplasm)
   Genes: LREU23DRAFT_RS07410 or WP_003665791.1
   MetaNetX MNXR68647

25. Phosphatidylglycerol synthase (n-C12:0), EC 2.7.8.5
   CDP-1,2-didodecanoylglycerol + Glycerol 3-phosphate => CMP + H+ + Phosphatidylglycerophosphate (didodecanoyl, n-C12:0)  (cytoplasm)
   Genes: LREU23DRAFT_RS10295 or WP_003666663.1
   MetaNetX MNXR69692

26. phosphatidylglycerol phosphate phosphatase (n-C14:0), EC 3.1.3.27
   H2O + Phosphatidylglycerophosphate (didodecanoyl, n-C12:0) => Phosphatidylglycerol (didodecanoyl, n-C12:0) + phosphate  (cytoplasm)
   Genes: WP_003665266.1 or LREU23DRAFT_RS06390
   MetaNetX MNXR69680

27. Lysophospholipase L1 (2-acylglycerophosphotidate, n-C12:0), EC 3.1.1.5
   1-acyl-sn-glycerol 3-phosphate(2-) + H2O => laurate + Glycerol 3-phosphate + H+  (cytoplasm)
   Genes: LREU23DRAFT_RS04505
   MetaNetX MNXR3269

28. glycerol-3-phosphate acyltransferase (C14:0), EC 2.3.1.15
   Glycerol 3-phosphate + Myristoyl-ACP (n-C14:0ACP) => 1-tetradecanoyl-sn-glycerol 3-phosphate + acyl carrier protein  (cytoplasm)
   Genes: WP_003666074.1 or (LREU23DRAFT_RS08380 and LREU23DRAFT_RS01070)
   MetaNetX MNXR69065

29. myristoyl-1-acylglycerol-3-phosphate O-acyltransferase, EC 2.3.1.51
   1-tetradecanoyl-sn-glycerol 3-phosphate + Tetradecanoyl-CoA (n-C14:0CoA) => CoA + 1,2-ditetradecanoyl-sn-glycerol 3-phosphate  (cytoplasm)
   Genes: LREU23DRAFT_RS11005 or WP_003666856.1
   MetaNetX MNXR94333

30. CDP-diacylglycerol synthetase (n-C14:0), EC 2.7.7.41
   CTP + H+ + 1,2-ditetradecanoyl-sn-glycerol 3-phosphate => CDP-1,2-ditetradecanoylglycerol + Diphosphate  (cytoplasm)
   Genes: LREU23DRAFT_RS07410 or WP_003665791.1
   MetaNetX MNXR82152

31. Phosphatidylglycerol synthase (n-C14:0), EC 2.7.8.5
   CDP-1,2-ditetradecanoylglycerol + Glycerol 3-phosphate => CMP + H+ + Phosphatidylglycerophosphate (ditetradecanoyl, n-C14:0)  (cytoplasm)
   Genes: WP_003666663.1 or LREU23DRAFT_RS10295
   MetaNetX MNXR69693

32. phosphatidylglycerol phosphate phosphatase (n-C14:0), EC 3.1.3.27
   H2O + Phosphatidylglycerophosphate (ditetradecanoyl, n-C14:0) => Phosphatidylglycerol (ditetradecanoyl, n-C14:0) + phosphate  (cytoplasm)
   Genes: WP_003665266.1 or LREU23DRAFT_RS06390
   MetaNetX MNXR94243

33. 1-tetradecanoyl-sn-glycerol 3-phosphate O-acyltransferase (n-C14:0), EC 2.3.1.51
   1-tetradecanoyl-sn-glycerol 3-phosphate + Myristoyl-ACP (n-C14:0ACP) => acyl carrier protein + 1,2-ditetradecanoyl-sn-glycerol 3-phosphate  (cytoplasm)
   Genes: LREU23DRAFT_RS11005 or WP_003666856.1
   MetaNetX MNXR81582

34. Lysophospholipase L1 (2-acylglycerophosphotidate, n-C14:0), EC 3.1.1.5
   1-tetradecanoyl-sn-glycerol 3-phosphate + H2O => Glycerol 3-phosphate + H+ + tetradecanoate (n-C14:0)  (cytoplasm)
   Genes: LREU23DRAFT_RS04505
   MetaNetX MNXR3270

35. glycerol-3-phosphate acyltransferase (C14:1), EC 2.3.1.15
   Glycerol 3-phosphate + cis-tetradec-7-enoyl-[acyl-carrier protein] (n-C14:1) => 1-tetradec-7-enoyl-sn-glycerol 3-phosphate + acyl carrier protein  (cytoplasm)
   Genes: WP_003666074.1 or (LREU23DRAFT_RS01070 and LREU23DRAFT_RS08380)
   MetaNetX MNXR69066

36. 1-tetradec-7-enoyl-sn-glycerol 3-phosphate O-acyltransferase (n-C14:1), EC 2.3.1.51
   1-tetradec-7-enoyl-sn-glycerol 3-phosphate + cis-tetradec-7-enoyl-[acyl-carrier protein] (n-C14:1) => acyl carrier protein + 1,2-ditetradec-7-enoyl-sn-glycerol 3-phosphate  (cytoplasm)
   Genes: WP_003666856.1 or LREU23DRAFT_RS11005
   MetaNetX MNXR68313

37. CDP-diacylglycerol synthetase (n-C14:1), EC 2.7.7.41
   CTP + H+ + 1,2-ditetradec-7-enoyl-sn-glycerol 3-phosphate => CDP-1,2-ditetradec-7-enoylglycerol + Diphosphate  (cytoplasm)
   Genes: WP_003665791.1 or LREU23DRAFT_RS07410
   MetaNetX MNXR68649

38. Phosphatidylglycerol synthase (n-C14:1), EC 2.7.8.5
   CDP-1,2-ditetradec-7-enoylglycerol + Glycerol 3-phosphate => CMP + H+ + Phosphatidylglycerophosphate (ditetradec-7-enoyl, n-C14:1)  (cytoplasm)
   Genes: LREU23DRAFT_RS10295 or WP_003666663.1
   MetaNetX MNXR69694

39. phosphatidylglycerol phosphate phosphatase (n-C14:1), EC 3.1.3.27
   H2O + Phosphatidylglycerophosphate (ditetradec-7-enoyl, n-C14:1) => Phosphatidylglycerol (ditetradec-7-enoyl, n-C14:1) + phosphate  (cytoplasm)
   Genes: WP_003665266.1 or LREU23DRAFT_RS06390
   MetaNetX MNXR94244

40. Lysophospholipase L1 (2-acylglycerophosphotidate, n-C14:1), EC 3.1.1.5
   1-tetradec-7-enoyl-sn-glycerol 3-phosphate + H2O => Glycerol 3-phosphate + H+ + tetradecenoate (n-C14:1)  (cytoplasm)
   Genes: LREU23DRAFT_RS04505
   MetaNetX MNXR69333

41. glycerol-3-phosphate acyltransferase (C16:0), EC 2.3.1.15
   Glycerol 3-phosphate + Palmitoyl-ACP (n-C16:0ACP) => 1-hexadecanoyl-sn-glycerol 3-phosphate + acyl carrier protein  (cytoplasm)
   Genes: WP_003666074.1 or (LREU23DRAFT_RS08380 and LREU23DRAFT_RS01070)
   MetaNetX MNXR69067

42. palmitoyl-1-acylglycerol-3-phosphate O-acyltransferase, EC 2.3.1.51
   1-hexadecanoyl-sn-glycerol 3-phosphate + Palmitoyl-CoA (n-C16:0CoA) => CoA + 1,2-dihexadecanoyl-sn-glycerol 3-phosphate  (cytoplasm)
   Genes: WP_003666856.1 or LREU23DRAFT_RS11005
   MetaNetX MNXR94332

43. CDP-diacylglycerol synthetase (n-C16:0), EC 2.7.7.41
   CTP + H+ + 1,2-dihexadecanoyl-sn-glycerol 3-phosphate => CDP-1,2-dihexadecanoylglycerol + Diphosphate  (cytoplasm)
   Genes: LREU23DRAFT_RS07410 or WP_003665791.1
   MetaNetX MNXR82153

44. Phosphatidylglycerol synthase (n-C16:0), EC 2.7.8.5
   CDP-1,2-dihexadecanoylglycerol + Glycerol 3-phosphate => CMP + H+ + Phosphatidylglycerophosphate (dihexadecanoyl, n-C16:0)  (cytoplasm)
   Genes: WP_003666663.1 or LREU23DRAFT_RS10295
   MetaNetX MNXR69695

45. phosphatidylglycerol phosphate phosphatase (n-C16:0), EC 3.1.3.27
   H2O + Phosphatidylglycerophosphate (dihexadecanoyl, n-C16:0) => Phosphatidylglycerol (dihexadecanoyl, n-C16:0) + phosphate  (cytoplasm)
   Genes: WP_003665266.1 or LREU23DRAFT_RS06390
   MetaNetX MNXR69683

46. 1-hexadecanoyl-sn-glycerol 3-phosphate O-acyltransferase (n-C16:0), EC 2.3.1.51
   1-hexadecanoyl-sn-glycerol 3-phosphate + Palmitoyl-ACP (n-C16:0ACP) => acyl carrier protein + 1,2-dihexadecanoyl-sn-glycerol 3-phosphate  (cytoplasm)
   Genes: LREU23DRAFT_RS11005 or WP_003666856.1
   MetaNetX MNXR81583

47. Lysophospholipase L1 (2-acylglycerophosphotidate, n-C16:0), EC 3.1.1.5
   1-hexadecanoyl-sn-glycerol 3-phosphate + H2O => Glycerol 3-phosphate + H+ + Hexadecanoate (n-C16:0)  (cytoplasm)
   Genes: LREU23DRAFT_RS04505
   MetaNetX MNXR69334

48. glycerol-3-phosphate acyltransferase (C16:1), EC 2.3.1.15
   Glycerol 3-phosphate + cis-hexadec-9-enoyl-[acyl-carrier protein] (n-C16:1) => 1-hexadec-9-enoyl-sn-glycerol 3-phosphate + acyl carrier protein  (cytoplasm)
   Genes: WP_003666074.1 or (LREU23DRAFT_RS01070 and LREU23DRAFT_RS08380)
   MetaNetX MNXR82925

49. 1-hexadec-7-enoyl-sn-glycerol 3-phosphate O-acyltransferase (n-C16:1), EC 2.3.1.51
   1-hexadec-9-enoyl-sn-glycerol 3-phosphate + cis-hexadec-9-enoyl-[acyl-carrier protein] (n-C16:1) => acyl carrier protein + 1,2-dihexadec-9-enoyl-sn-glycerol 3-phosphate  (cytoplasm)
   Genes: WP_003666856.1 or LREU23DRAFT_RS11005
   MetaNetX MNXR81585

50. CDP-diacylglycerol synthetase (n-C16:1), EC 2.7.7.41
   CTP + H+ + 1,2-dihexadec-9-enoyl-sn-glycerol 3-phosphate => CDP-1,2-dihexadec-9-enoylglycerol + Diphosphate  (cytoplasm)
   Genes: LREU23DRAFT_RS07410 or WP_003665791.1
   MetaNetX MNXR68652

51. Phosphatidylglycerol synthase (n-C16:1), EC 2.7.8.5
   CDP-1,2-dihexadec-9-enoylglycerol + Glycerol 3-phosphate => CMP + H+ + Phosphatidylglycerophosphate (dihexadec-9-enoyl, n-C16:1)  (cytoplasm)
   Genes: WP_003666663.1 or LREU23DRAFT_RS10295
   MetaNetX MNXR69697

52. phosphatidylglycerol phosphate phosphatase (n-C16:1), EC 3.1.3.27
   H2O + Phosphatidylglycerophosphate (dihexadec-9-enoyl, n-C16:1) => Phosphatidylglycerol (dihexadec-9-enoyl, n-C16:1) + phosphate  (cytoplasm)
   Genes: WP_003665266.1 or LREU23DRAFT_RS06390
   MetaNetX MNXR69685

53. Lysophospholipase L1 (2-acylglycerophosphotidate, n-C16:1), EC 3.1.1.5
   1-hexadec-9-enoyl-sn-glycerol 3-phosphate + H2O => Glycerol 3-phosphate + H+ + Hexadecenoate (n-C16:1)  (cytoplasm)
   Genes: LREU23DRAFT_RS04505
   MetaNetX MNXR80380

54. glycerol-3-phosphate acyltransferase (C18:0), EC 2.3.1.15
   Glycerol 3-phosphate + Octadecanoyl-ACP (n-C18:0ACP) => 1-octadecanoyl-sn-glycerol 3-phosphate + acyl carrier protein  (cytoplasm)
   Genes: WP_003666074.1 or (LREU23DRAFT_RS08380 and LREU23DRAFT_RS01070)
   MetaNetX MNXR82926

55. stearoyl-1-acylglycerol-3-phosphate O-acyltransferase, EC 2.3.1.51
   1-octadecanoyl-sn-glycerol 3-phosphate + Stearoyl-CoA (n-C18:0CoA) => CoA + 1,2-dioctadecanoyl-sn-glycerol 3-phosphate  (cytoplasm)
   Genes: LREU23DRAFT_RS11005 or WP_003666856.1
   MetaNetX MNXR94334

56. CDP-diacylglycerol synthetase (n-C18:0), EC 2.7.7.41
   CTP + H+ + 1,2-dioctadecanoyl-sn-glycerol 3-phosphate => CDP-1,2-dioctadecanoylglycerol + Diphosphate  (cytoplasm)
   Genes: WP_003665791.1 or LREU23DRAFT_RS07410
   MetaNetX MNXR82154

57. Phosphatidylglycerol synthase (n-C18:0), EC 2.7.8.5
   CDP-1,2-dioctadecanoylglycerol + Glycerol 3-phosphate => CMP + H+ + Phosphatidylglycerophosphate (dioctadecanoyl, n-C18:0)  (cytoplasm)
   Genes: WP_003666663.1 or LREU23DRAFT_RS10295
   MetaNetX MNXR69698

58. phosphatidylglycerol phosphate phosphatase (n-C18:0), EC 3.1.3.27
   H2O + Phosphatidylglycerophosphate (dioctadecanoyl, n-C18:0) => Phosphatidylglycerol (dioctadecanoyl, n-C18:0) + phosphate  (cytoplasm)
   Genes: WP_003665266.1 or LREU23DRAFT_RS06390
   MetaNetX MNXR69686

59. Phosphatidylserine syntase (n-C18:0), EC 2.7.8.8
   CDP-1,2-dioctadecanoylglycerol + L-serine => CMP + H+ + phosphatidylserine (dioctadecanoyl, n-C18:0)  (cytoplasm)
   MetaNetX MNXR69817

60. Phosphatidylserine decarboxylase (n-C18:0), EC 4.1.1.65
   H+ + phosphatidylserine (dioctadecanoyl, n-C18:0) => CO2 + phosphatidylethanolamine (dioctadecanoyl, n-C18:0)  (cytoplasm)
   MetaNetX MNXR69806

61. 1-octadecanoyl-sn-glycerol 3-phosphate O-acyltransferase (n-C18:0), EC 2.3.1.51
   1-octadecanoyl-sn-glycerol 3-phosphate + Octadecanoyl-ACP (n-C18:0ACP) => acyl carrier protein + 1,2-dioctadecanoyl-sn-glycerol 3-phosphate  (cytoplasm)
   Genes: WP_003666856.1 or LREU23DRAFT_RS11005
   MetaNetX MNXR81586

62. Lysophospholipase L1 (2-acylglycerophosphotidate, n-C18:0), EC 3.1.1.5
   1-octadecanoyl-sn-glycerol 3-phosphate + H2O => Glycerol 3-phosphate + H+ + octadecanoate (n-C18:0)  (cytoplasm)
   Genes: LREU23DRAFT_RS04505
   MetaNetX MNXR69336

63. glycerol-3-phosphate acyltransferase (C18:1), EC 2.3.1.15
   Glycerol 3-phosphate + cis-octadec-11-enoyl-[acyl-carrier protein] (n-C18:1) => 1-octadec-11-enoyl-sn-glycerol 3-phosphate + acyl carrier protein  (cytoplasm)
   Genes: WP_003666074.1 or (LREU23DRAFT_RS08380 and LREU23DRAFT_RS01070)
   MetaNetX MNXR82928

64. 1-octadec-7-enoyl-sn-glycerol 3-phosphate O-acyltransferase (n-C18:1), EC 2.3.1.51
   1-octadec-11-enoyl-sn-glycerol 3-phosphate + cis-octadec-11-enoyl-[acyl-carrier protein] (n-C18:1) => acyl carrier protein + 1,2-dioctadec-11-enoyl-sn-glycerol 3-phosphate  (cytoplasm)
   Genes: LREU23DRAFT_RS11005 or WP_003666856.1
   MetaNetX MNXR81588

65. CDP-diacylglycerol synthetase (n-C18:1), EC 2.7.7.41
   CTP + H+ + 1,2-dioctadec-11-enoyl-sn-glycerol 3-phosphate => CDP-1,2-dioctadec-11-enoylglycerol + Diphosphate  (cytoplasm)
   Genes: WP_003665791.1 or LREU23DRAFT_RS07410
   MetaNetX MNXR68654

66. Phosphatidylglycerol synthase (n-C18:1), EC 2.7.8.5
   CDP-1,2-dioctadec-11-enoylglycerol + Glycerol 3-phosphate => CMP + H+ + Phosphatidylglycerophosphate (dioctadec-11-enoyl, n-C18:1)  (cytoplasm)
   Genes: LREU23DRAFT_RS10295 or WP_003666663.1
   MetaNetX MNXR69699

67. phosphatidylglycerol phosphate phosphatase (n-C18:1), EC 3.1.3.27
   H2O + Phosphatidylglycerophosphate (dioctadec-11-enoyl, n-C18:1) => Phosphatidylglycerol (dioctadec-11-enoyl, n-C18:1) + phosphate  (cytoplasm)
   Genes: WP_003665266.1 or LREU23DRAFT_RS06390
   MetaNetX MNXR69687

68. Lysophospholipase L1 (2-acylglycerophosphotidate, n-C18:1), EC 3.1.1.5
   1-octadec-11-enoyl-sn-glycerol 3-phosphate + H2O => Glycerol 3-phosphate + H+ + octadecenoate (n-C18:1)  (cytoplasm)
   Genes: LREU23DRAFT_RS04505
   MetaNetX MNXR69337

69. anteisopentadecanoyl-glycerol-3-phosphate O-acyltransferase, EC 2.3.1.15
   fa4coa,Anteiso-C15:0 CoA Anteisopentadecanoyl-CoA + Glycerol 3-phosphate + H+ => 1-anteisopentadecanoyl-sn-glycerol 3-phosphate (12-methyl-tetradecanoyl, anteiso-C15) + CoA  (cytoplasm)
   Genes: WP_003666074.1 or (LREU23DRAFT_RS08380 and LREU23DRAFT_RS01070)
   MetaNetX MNXR28666

70. anteisopentadecanoyl-1-acylglycerol-3-phosphate O-acyltransferase, EC 2.3.1.51
   1-anteisopentadecanoyl-sn-glycerol 3-phosphate (12-methyl-tetradecanoyl, anteiso-C15) + fa4coa,Anteiso-C15:0 CoA Anteisopentadecanoyl-CoA => CoA + H+ + 1,2-dianteisopentadecanoyl-sn-glycerol 3-phosphate (12-methyl-tetradecanoyl, anteiso-C15)  (cytoplasm)
   Genes: WP_003666856.1 or LREU23DRAFT_RS11005
   MetaNetX MNXR28675

71. anteisopentadecanoyl-phosphatidate cytidylyltransferase, EC 2.7.7.41
   CTP + H+ + 1,2-dianteisopentadecanoyl-sn-glycerol 3-phosphate (12-methyl-tetradecanoyl, anteiso-C15) => CDP-1,2-dianteisopentadecanoylglycerol (12-methyl-tetradecanoyl, anteiso-C15) + Diphosphate  (cytoplasm)
   Genes: WP_003665791.1 or LREU23DRAFT_RS07410
   MetaNetX MNXR80505

72. anteisopentadecanoyl-CDPdiacylglycerolsn-glycerol-3-phosphate 3-phosphatidyltransferase, EC 2.7.8.5
   CDP-1,2-dianteisopentadecanoylglycerol (12-methyl-tetradecanoyl, anteiso-C15) + Glycerol 3-phosphate => CMP + H+ + Phosphatidylglycerophosphate (12-methyl-tetradecanoyl, anteiso-C15)  (cytoplasm)
   Genes: LREU23DRAFT_RS10295 or WP_003666663.1
   MetaNetX MNXR28720

73. anteisopentadecanoyl-Phosphatidylglycerophosphate phosphohydrolase, EC 3.1.3.27
   H2O + Phosphatidylglycerophosphate (12-methyl-tetradecanoyl, anteiso-C15) => Phosphatidylglycerol (12-methyl-tetradecanoyl, anteiso-C15) + phosphate  (cytoplasm)
   Genes: WP_003665266.1 or LREU23DRAFT_RS06390
   MetaNetX MNXR28726

74. anteisoheptadecanoyl-glycerol-3-phosphate O-acyltransferase, EC 2.3.1.15
   fa12coa,Anteiso-C17:0 CoA Anteisoheptadecanoyl-CoA + Glycerol 3-phosphate => 1-anteisoheptadecanoyl-sn-glycerol 3-phosphate (14-methyl-hexadecanoyl, anteiso-C17) + CoA  (cytoplasm)
   Genes: WP_003666074.1 or (LREU23DRAFT_RS08380 and LREU23DRAFT_RS01070)
   MetaNetX MNXR28663

75. anteisoheptadecanoyl-1-acylglycerol-3-phosphate O-acyltransferase, EC 2.3.1.51
   1-anteisoheptadecanoyl-sn-glycerol 3-phosphate (14-methyl-hexadecanoyl, anteiso-C17) + fa12coa,Anteiso-C17:0 CoA Anteisoheptadecanoyl-CoA => CoA + 1,2-dianteisoheptadecanoyl-sn-glycerol 3-phosphate (14-methyl-hexadecanoyl, anteiso-C17)  (cytoplasm)
   Genes: WP_003666856.1 or LREU23DRAFT_RS11005
   MetaNetX MNXR28671

76. anteisoheptadecanoyl-phosphatidate cytidylyltransferase, EC 2.7.7.41
   CTP + H+ + 1,2-dianteisoheptadecanoyl-sn-glycerol 3-phosphate (14-methyl-hexadecanoyl, anteiso-C17) => CDP-1,2-dianteisoheptadecanoylglycerol (14-methyl-hexadecanoyl, anteiso-C17) + Diphosphate  (cytoplasm)
   Genes: LREU23DRAFT_RS07410 or WP_003665791.1
   MetaNetX MNXR80502

77. anteisoheptadecanoyl-CDPdiacylglycerolsn-glycerol-3-phosphate 3-phosphatidyltransferase, EC 2.7.8.5
   CDP-1,2-dianteisoheptadecanoylglycerol (14-methyl-hexadecanoyl, anteiso-C17) + Glycerol 3-phosphate => CMP + H+ + Phosphatidylglycerophosphate (14-methyl-hexadecanoyl, anteiso-C17)  (cytoplasm)
   Genes: WP_003666663.1 or LREU23DRAFT_RS10295
   MetaNetX MNXR28717

78. anteisoheptadecanoyl-Phosphatidylglycerophosphate phosphohydrolase, EC 3.1.3.27
   H2O + Phosphatidylglycerophosphate (14-methyl-hexadecanoyl, anteiso-C17) => Phosphatidylglycerol (14-methyl-hexadecanoyl, anteiso-C17) + phosphate  (cytoplasm)
   Genes: WP_003665266.1 or LREU23DRAFT_RS06390
   MetaNetX MNXR28723

79. anteisoheptadecanoyl-CDPdiacylglycerol-serine O-phosphatidyltransferase, EC 2.7.8.8
   CDP-1,2-dianteisoheptadecanoylglycerol (14-methyl-hexadecanoyl, anteiso-C17) + L-serine => CMP + H+ + Phosphatidylserine (14-methyl-hexadecanoyl, anteiso-C17)  (cytoplasm)
   MetaNetX MNXR28684

80. anteisoheptadecanoyl-phosphatidylserine decarboxylase, EC 4.1.1.65
   H+ + Phosphatidylserine (14-methyl-hexadecanoyl, anteiso-C17) => CO2 + Phosphatidylethanolamine (14-methyl-hexadecanoyl, anteiso-C17)  (cytoplasm)
   MetaNetX MNXR28690

81. isotetradecanoyl-glycerol-3-phosphate O-acyltransferase, EC 2.3.1.15
   Glycerol 3-phosphate + H+ + fa1coa,Iso-C14:0 CoA Isotetradecanoyl-CoA => 1-isotetradecanoyl-sn-glycerol 3-phosphate (12-methyl-tridecanoyl, iso-C14) + CoA  (cytoplasm)
   Genes: WP_003666074.1 or (LREU23DRAFT_RS08380 and LREU23DRAFT_RS01070)
   MetaNetX MNXR28664

82. isotetradecanoyl-1-acylglycerol-3-phosphate O-acyltransferase, EC 2.3.1.51
   1-isotetradecanoyl-sn-glycerol 3-phosphate (12-methyl-tridecanoyl, iso-C14) + fa1coa,Iso-C14:0 CoA Isotetradecanoyl-CoA => CoA + H+ + 1,2-diisotetradecanoyl-sn-glycerol 3-phosphate (12-methyl-tridecanoyl, iso-C14)  (cytoplasm)
   Genes: WP_003666856.1 or LREU23DRAFT_RS11005
   MetaNetX MNXR28673

Subsystem: Glycerophospholipid metabolism